Fatty acid synthesis in Shigella flexneri 2a strain BS1025
Subsystem of AGORA2 Shigella flexneri 2a strain BS1025, a genome-scale metabolic model of Shigella flexneri 2a strain BS1025, version 2.01. It holds 126 reactions and 9 genes.

1. 2-methylpropionyl-ACPmalonyl-[acyl-carrier-protein] C-acyltransferase (decarboxylating), EC 2.3.1.41
   2-methylpropionyl-ACP,isobutyryl-ACP + H+ + Malonyl-[acyl-carrier protein] -> 4-methyl-3-oxo-pentanoyl-ACP + acyl carrier protein + CO2  (cytosol)
   Genes: ABY54_RS05335 and ABY54_RS05315

2. 4-methyl-3-oxo-pentanoyl-ACPNADP+ oxidoreductase, EC 1.1.1.100
   4-methyl-3-oxo-pentanoyl-ACP + H+ + NADPH <-> 4-methyl-3-hydroxy-pentanoyl-ACP + NADP+  (cytosol)
   Genes: ABY54_RS05325 or ABY54_RS23520

3. 3-methylbutanoyl-ACPmalonyl-[acyl-carrier-protein] C-acyltransferase (decarboxylating), EC 2.3.1.41
   3-methylbutanoyl-ACP,isovaleryl-ACP + H+ + Malonyl-[acyl-carrier protein] -> 5-methyl-3-oxo-hexanoyl-ACP + acyl carrier protein + CO2  (cytosol)
   Genes: ABY54_RS05315 and ABY54_RS05335

4. 5-methyl-3-oxo-hexanoyl-ACPNADP+ oxidoreductase, EC 1.1.1.100
   5-methyl-3-oxo-hexanoyl-ACP + H+ + NADPH <-> 5-methyl-3-hydroxy-hexanoyl-ACP + NADP+  (cytosol)
   Genes: ABY54_RS05325 or ABY54_RS23520

5. 5-methyl-3-hydroxy-hexanoyl-ACP hydro-lyase, EC 4.2.1.59
   5-methyl-3-hydroxy-hexanoyl-ACP -> 5-methyl-trans-hex-2-enoyl-ACP + H2O  (cytosol)

6. 5-methyl-trans-hex-2-enoyl-ACPNAD+ oxidoreductase (A-specific), EC 1.3.1.9
   5-methyl-trans-hex-2-enoyl-ACP + H+ + NADH -> 5-methyl-hexanoyl-ACP + NAD+  (cytosol)
   Genes: ABY54_RS07805

7. 5-methyl-hexanoyl-ACPmalonyl-[acyl-carrier-protein] C-acyltransferase (decarboxylating), EC 2.3.1.41
   5-methyl-hexanoyl-ACP + H+ + Malonyl-[acyl-carrier protein] -> 7-methyl-3-oxo-octanoyl-ACP + acyl carrier protein + CO2  (cytosol)
   Genes: ABY54_RS05315 and ABY54_RS05335

8. 7-methyl-3-oxo-octanoyl-ACPNADP+ oxidoreductase, EC 1.1.1.100
   7-methyl-3-oxo-octanoyl-ACP + H+ + NADPH <-> 7-methyl-3-hydroxy-octanoyl-ACP + NADP+  (cytosol)
   Genes: ABY54_RS23520 or ABY54_RS05325

9. 7-methyl-3-hydroxy-octanoyl-ACP hydro-lyase, EC 4.2.1.59
   7-methyl-3-hydroxy-octanoyl-ACP -> 7-methyl-trans-oct-2-enoyl-ACP + H2O  (cytosol)

10. 7-methyl-trans-oct-2-enoyl-ACPNAD+ oxidoreductase (A-specific), EC 1.3.1.9
   7-methyl-trans-oct-2-enoyl-ACP + H+ + NADH -> 7-methyl-octanoyl-ACP + NAD+  (cytosol)
   Genes: ABY54_RS07805

11. 7-methyl-octanoyl-ACPmalonyl-[acyl-carrier-protein] C-acyltransferase (decarboxylating), EC 2.3.1.41
   7-methyl-octanoyl-ACP + H+ + Malonyl-[acyl-carrier protein] -> 9-methyl-3-oxo-decanoyl-ACP + acyl carrier protein + CO2  (cytosol)
   Genes: ABY54_RS05335 and ABY54_RS05315

12. 9-methyl-3-oxo-decanoyl-ACPNADP+ oxidoreductase, EC 1.1.1.100
   9-methyl-3-oxo-decanoyl-ACP + H+ + NADPH <-> 9-methyl-3-hydroxy-decanoyl-ACP + NADP+  (cytosol)
   Genes: ABY54_RS05325 or ABY54_RS23520

13. 9-methyl-3-hydroxy-decanoyl-ACP hydro-lyase, EC 4.2.1.59
   9-methyl-3-hydroxy-decanoyl-ACP -> 9-methyl-trans-dec-2-enoyl-ACP + H2O  (cytosol)

14. 9-methyl-trans-dec-2-enoyl-ACPNAD+ oxidoreductase (A-specific), EC 1.3.1.9
   9-methyl-trans-dec-2-enoyl-ACP + H+ + NADH -> 9-methyl-decanoyl-ACP + NAD+  (cytosol)
   Genes: ABY54_RS07805

15. 9-methyl-decanoyl-ACPmalonyl-[acyl-carrier-protein] C-acyltransferase (decarboxylating), EC 2.3.1.41
   9-methyl-decanoyl-ACP + H+ + Malonyl-[acyl-carrier protein] -> 11-methyl-3-oxo-dodecanoyl-ACP + acyl carrier protein + CO2  (cytosol)
   Genes: ABY54_RS05315 and ABY54_RS05335

16. 11-methyl-3-oxo-dodecanoyl-ACPNADP+ oxidoreductase, EC 1.1.1.100
   11-methyl-3-oxo-dodecanoyl-ACP + H+ + NADPH <-> 11-methyl-3-hydroxy-dodecanoyl-ACP + NADP+  (cytosol)
   Genes: ABY54_RS05325 or ABY54_RS23520

17. 11-methyl-3-hydroxy-dodecanoyl-ACP hydro-lyase, EC 4.2.1.59
   11-methyl-3-hydroxy-dodecanoyl-ACP -> 11-methyl-trans-dodec-2-enoyl-ACP + H2O  (cytosol)

18. 11-methyl-trans-dodec-2-enoyl-ACPNAD+ oxidoreductase (A-specific), EC 1.3.1.9
   11-methyl-trans-dodec-2-enoyl-ACP + H+ + NADH -> 11-methyl-dodecanoyl-ACP + NAD+  (cytosol)
   Genes: ABY54_RS07805

19. 11-methyl-dodecanoyl-ACPmalonyl-[acyl-carrier-protein] C-acyltransferase (decarboxylating), EC 2.3.1.41
   11-methyl-dodecanoyl-ACP + H+ + Malonyl-[acyl-carrier protein] -> 13-methyl-3-oxo-tetra-decanoyl-ACP + acyl carrier protein + CO2  (cytosol)
   Genes: ABY54_RS05315 and ABY54_RS05335

20. 13-methyl-3-oxo-tetra-decanoyl-ACPNADP+ oxidoreductase, EC 1.1.1.100
   13-methyl-3-oxo-tetra-decanoyl-ACP + H+ + NADPH <-> 13-methyl-3-hydroxy-tetra-decanoyl-ACP + NADP+  (cytosol)
   Genes: ABY54_RS05325 or ABY54_RS23520

21. 13-methyl-3-hydroxy-tetra-decanoyl-ACP hydro-lyase, EC 4.2.1.59
   13-methyl-3-hydroxy-tetra-decanoyl-ACP -> 13-methyl-trans-tetra-dec-2-enoyl-ACP + H2O  (cytosol)

22. 13-methyl-trans-tetra-dec-2-enoyl-ACPNAD+ oxidoreductase (A-specific), EC 1.3.1.9
   13-methyl-trans-tetra-dec-2-enoyl-ACP + H+ + NADH -> 13-methyl-tetra-decanoyl-ACP + NAD+  (cytosol)
   Genes: ABY54_RS07805

23. 13-methyl-tetra-decanoyl-ACPmalonyl-[acyl-carrier-protein] C-acyltransferase (decarboxylating), EC 2.3.1.41
   13-methyl-tetra-decanoyl-ACP + H+ + Malonyl-[acyl-carrier protein] -> 15-methyl-3-oxo-hexa-decanoyl-ACP + acyl carrier protein + CO2  (cytosol)
   Genes: ABY54_RS05335 and ABY54_RS05315

24. 15-methyl-3-oxo-hexa-decanoyl-ACPNADP+ oxidoreductase, EC 1.1.1.100
   15-methyl-3-oxo-hexa-decanoyl-ACP + H+ + NADPH <-> 15-methyl-3-hydroxy-hexa-decanoyl-ACP + NADP+  (cytosol)
   Genes: ABY54_RS05325 or ABY54_RS23520

25. 15-methyl-3-hydroxy-hexa-decanoyl-ACP hydro-lyase, EC 4.2.1.59
   15-methyl-3-hydroxy-hexa-decanoyl-ACP -> 15-methyl-trans-hexa-dec-2-enoyl-ACP + H2O  (cytosol)

26. 15-methyl-trans-hexa-dec-2-enoyl-ACPNAD+ oxidoreductase (A-specific), EC 1.3.1.9
   15-methyl-trans-hexa-dec-2-enoyl-ACP + H+ + NADH -> 15-methyl-hexa-decanoyl-ACP + NAD+  (cytosol)
   Genes: ABY54_RS07805

27. 4-methyl-3-oxo-hexanoyl-ACPmalonyl-[acyl-carrier-protein] C-acyltransferase (decarboxylating), EC 2.3.1.41
   2-methylbutanoyl-ACP,2-methylbutyryl-ACP + H+ + Malonyl-[acyl-carrier protein] -> 4-methyl-3-oxo-hexanoyl-ACP + acyl carrier protein + CO2  (cytosol)
   Genes: ABY54_RS05315 and ABY54_RS05335

28. 4-methyl-3-oxo-hexanoyl-ACPNADP+ oxidoreductase, EC 1.1.1.100
   4-methyl-3-oxo-hexanoyl-ACP + H+ + NADPH <-> 4-methyl-3-hydroxy-hexanoyl-ACP + NADP+  (cytosol)
   Genes: ABY54_RS23520 or ABY54_RS05325

29. 4-methyl-3-hydroxy-hexanoyl-ACP hydro-lyase, EC 4.2.1.59
   4-methyl-3-hydroxy-hexanoyl-ACP -> 4-methyl-trans-hex-2-enoyl-ACP + H2O  (cytosol)

30. 4-methyl-trans-hex-2-enoyl-ACPNAD+ oxidoreductase (A-specific), EC 1.3.1.9
   4-methyl-trans-hex-2-enoyl-ACP + H+ + NADH -> 4-methyl-hexanoyl-ACP + NAD+  (cytosol)
   Genes: ABY54_RS07805

31. 4-methyl-hexanoyl-ACPmalonyl-[acyl-carrier-protein] C-acyltransferase (decarboxylating), EC 2.3.1.41
   4-methyl-hexanoyl-ACP + H+ + Malonyl-[acyl-carrier protein] -> 6-methyl-3-oxo-octanoyl-ACP + acyl carrier protein + CO2  (cytosol)
   Genes: ABY54_RS05315 and ABY54_RS05335

32. 6-methyl-3-oxo-octanoyl-ACPNADP+ oxidoreductase, EC 1.1.1.100
   6-methyl-3-oxo-octanoyl-ACP + H+ + NADPH <-> 6-methyl-3-hydroxy-octanoyl-ACP + NADP+  (cytosol)
   Genes: ABY54_RS05325 or ABY54_RS23520

33. 6-methyl-3-hydroxy-octanoyl-ACP hydro-lyase, EC 4.2.1.59
   6-methyl-3-hydroxy-octanoyl-ACP -> 6-methyl-trans-oct-2-enoyl-ACP + H2O  (cytosol)

34. 6-methyl-trans-oct-2-enoyl-ACPNAD+ oxidoreductase (A-specific), EC 1.3.1.9
   6-methyl-trans-oct-2-enoyl-ACP + H+ + NADH -> 6-methyl-octanoyl-ACP + NAD+  (cytosol)
   Genes: ABY54_RS07805

35. 6-methyl-octanoyl-ACPmalonyl-[acyl-carrier-protein] C-acyltransferase (decarboxylating), EC 2.3.1.41
   6-methyl-octanoyl-ACP + H+ + Malonyl-[acyl-carrier protein] -> 8-methyl-3-oxo-decanoyl-ACP + acyl carrier protein + CO2  (cytosol)
   Genes: ABY54_RS05335 and ABY54_RS05315

36. 8-methyl-3-oxo-decanoyl-ACPNADP+ oxidoreductase, EC 1.1.1.100
   8-methyl-3-oxo-decanoyl-ACP + H+ + NADPH <-> 8-methyl-3-hydroxy-decanoyl-ACP + NADP+  (cytosol)
   Genes: ABY54_RS23520 or ABY54_RS05325

37. 8-methyl-3-hydroxy-decanoyl-ACP hydro-lyase, EC 4.2.1.59
   8-methyl-3-hydroxy-decanoyl-ACP -> 8-methyl-trans-dec-2-enoyl-ACP + H2O  (cytosol)

38. 8-methyl-trans-dec-2-enoyl-ACPNAD+ oxidoreductase (A-specific), EC 1.3.1.9
   8-methyl-trans-dec-2-enoyl-ACP + H+ + NADH -> 8-methyl-decanoyl-ACP + NAD+  (cytosol)
   Genes: ABY54_RS07805

39. 8-methyl-decanoyl-ACPmalonyl-[acyl-carrier-protein] C-acyltransferase (decarboxylating), EC 2.3.1.41
   8-methyl-decanoyl-ACP + H+ + Malonyl-[acyl-carrier protein] -> 10-methyl-3-oxo-dodecanoyl-ACP + acyl carrier protein + CO2  (cytosol)
   Genes: ABY54_RS05315 and ABY54_RS05335

40. 10-methyl-3-oxo-dodecanoyl-ACPNADP+ oxidoreductase, EC 1.1.1.100
   10-methyl-3-oxo-dodecanoyl-ACP + H+ + NADPH <-> 10-methyl-3-hydroxy-dodecanoyl-ACP + NADP+  (cytosol)
   Genes: ABY54_RS05325 or ABY54_RS23520

41. 10-methyl-3-hydroxy-dodecanoyl-ACP hydro-lyase, EC 4.2.1.59
   10-methyl-3-hydroxy-dodecanoyl-ACP -> 10-methyl-trans-dodec-2-enoyl-ACP + H2O  (cytosol)

42. 10-methyl-trans-dodec-2-enoyl-ACPNAD+ oxidoreductase (A-specific), EC 1.3.1.9
   10-methyl-trans-dodec-2-enoyl-ACP + H+ + NADH -> 10-methyl-dodecanoyl-ACP + NAD+  (cytosol)
   Genes: ABY54_RS07805

43. 10-methyl-dodecanoyl-ACPmalonyl-[acyl-carrier-protein] C-acyltransferase (decarboxylating), EC 2.3.1.41
   10-methyl-dodecanoyl-ACP + H+ + Malonyl-[acyl-carrier protein] -> 12-methyl-3-oxo-tetra-decanoyl-ACP + acyl carrier protein + CO2  (cytosol)
   Genes: ABY54_RS05335 and ABY54_RS05315

44. 12-methyl-3-oxo-tetra-decanoyl-ACPNADP+ oxidoreductase, EC 1.1.1.100
   12-methyl-3-oxo-tetra-decanoyl-ACP + H+ + NADPH <-> 12-methyl-3-hydroxy-tetra-decanoyl-ACP + NADP+  (cytosol)
   Genes: ABY54_RS23520 or ABY54_RS05325

45. 12-methyl-3-hydroxy-tetra-decanoyl-ACP hydro-lyase, EC 4.2.1.59
   12-methyl-3-hydroxy-tetra-decanoyl-ACP -> 12-methyl-trans-tetra-dec-2-enoyl-ACP + H2O  (cytosol)

46. 12-methyl-trans-tetra-dec-2-enoyl-ACPNAD+ oxidoreductase (A-specific), EC 1.3.1.9
   12-methyl-trans-tetra-dec-2-enoyl-ACP + H+ + NADH -> 12-methyl-tetra-decanoyl-ACP + NAD+  (cytosol)
   Genes: ABY54_RS07805

47. 12-methyl-tetra-decanoyl-ACPmalonyl-[acyl-carrier-protein] C-acyltransferase (decarboxylating), EC 2.3.1.41
   12-methyl-tetra-decanoyl-ACP + H+ + Malonyl-[acyl-carrier protein] -> 14-methyl-3-oxo-hexa-decanoyl-ACP + acyl carrier protein + CO2  (cytosol)
   Genes: ABY54_RS05315 and ABY54_RS05335

48. 14-methyl-3-oxo-hexa-decanoyl-ACPNADP+ oxidoreductase, EC 1.1.1.100
   14-methyl-3-oxo-hexa-decanoyl-ACP + H+ + NADPH <-> 14-methyl-3-hydroxy-hexa-decanoyl-ACP + NADP+  (cytosol)
   Genes: ABY54_RS23520 or ABY54_RS05325

49. 14-methyl-3-hydroxy-hexa-decanoyl-ACP hydro-lyase, EC 4.2.1.59
   14-methyl-3-hydroxy-hexa-decanoyl-ACP -> 14-methyl-trans-hexa-dec-2-enoyl-ACP + H2O  (cytosol)

50. 14-methyl-trans-hexa-dec-2-enoyl-ACPNAD+ oxidoreductase (A-specific), EC 1.3.1.9
   14-methyl-trans-hexa-dec-2-enoyl-ACP + H+ + NADH -> 14-methyl-hexa-decanoyl-ACP + NAD+  (cytosol)
   Genes: ABY54_RS07805

51. 10-methyl-trans-undec-2-enoyl-ACPNAD+ oxidoreductase (A-specific), EC 1.3.1.9
   10-methyl-trans-undec-2-enoyl-ACP + H+ + NADH -> 10-methyl-undecanoyl-ACP + NAD+  (cytosol)
   Genes: ABY54_RS07805

52. 10-methyl-undecanoyl-ACPmalonyl-[acyl-carrier-protein] C-acyltransferase (decarboxylating), EC 2.3.1.41
   10-methyl-undecanoyl-ACP + H+ + Malonyl-[acyl-carrier protein] -> 12-methyl-3-oxo-tridecanoyl-ACP + acyl carrier protein + CO2  (cytosol)
   Genes: ABY54_RS05315 and ABY54_RS05335

53. 12-methyl-3-oxo-tridecanoyl-ACPNADP+ oxidoreductase, EC 1.1.1.100
   12-methyl-3-oxo-tridecanoyl-ACP + H+ + NADPH <-> 12-methyl-3-hydroxy-tridecanoyl-ACP + NADP+  (cytosol)
   Genes: ABY54_RS23520 or ABY54_RS05325

54. 12-methyl-trans-tridec-2-enoyl-ACPNAD+ oxidoreductase (A-specific), EC 1.3.1.9
   12-methyl-trans-tridec-2-enoyl-ACP + H+ + NADH -> 12-methyl-tridecanoyl-ACP + NAD+  (cytosol)
   Genes: ABY54_RS07805

55. 12-methyl-tridecanoyl-ACPmalonyl-[acyl-carrier-protein] C-acyltransferase (decarboxylating), EC 2.3.1.41
   12-methyl-tridecanoyl-ACP + H+ + Malonyl-[acyl-carrier protein] -> 14-methyl-3-oxo-pentadecanoyl-ACP + acyl carrier protein + CO2  (cytosol)
   Genes: ABY54_RS05315 and ABY54_RS05335

56. 14-methyl-3-oxo-pentadecanoyl-ACPNADP+ oxidoreductase, EC 1.1.1.100
   14-methyl-3-oxo-pentadecanoyl-ACP + H+ + NADPH <-> 14-methyl-3-hydroxy-pentadecanoyl-ACP + NADP+  (cytosol)
   Genes: ABY54_RS05325 or ABY54_RS23520

57. 14-methyl-trans-pentadec-2-enoyl-ACPNAD+ oxidoreductase (A-specific), EC 1.3.1.9
   14-methyl-trans-pentadec-2-enoyl-ACP + H+ + NADH -> 14-methyl-pentadecanoyl-ACP + NAD+  (cytosol)
   Genes: ABY54_RS07805

58. 4-methyl-trans-pent-2-enoyl-ACPNAD+ oxidoreductase (A-specific), EC 1.3.1.9
   4-methyl-trans-pent-2-enoyl-ACP + H+ + NADH -> 4-methyl-pentanoyl-ACP + NAD+  (cytosol)
   Genes: ABY54_RS07805

59. 4-methyl-pentanoyl-ACPmalonyl-[acyl-carrier-protein] C-acyltransferase (decarboxylating), EC 2.3.1.41
   4-methyl-pentanoyl-ACP + H+ + Malonyl-[acyl-carrier protein] -> 6-methyl-3-oxo-heptanoyl-ACP + acyl carrier protein + CO2  (cytosol)
   Genes: ABY54_RS05315 and ABY54_RS05335

60. 6-methyl-3-oxo-heptanoyl-ACPNADP+ oxidoreductase, EC 1.1.1.100
   6-methyl-3-oxo-heptanoyl-ACP + H+ + NADPH <-> 6-methyl-3-hydroxy-heptanoyl-ACP + NADP+  (cytosol)
   Genes: ABY54_RS05325 or ABY54_RS23520

61. 6-methyl-trans-hept-2-enoyl-ACPNAD+ oxidoreductase (A-specific), EC 1.3.1.9
   6-methyl-trans-hept-2-enoyl-ACP + H+ + NADH -> 6-methyl-heptanoyl-ACP + NAD+  (cytosol)
   Genes: ABY54_RS07805

62. 6-methyl-heptanoyl-ACPmalonyl-[acyl-carrier-protein] C-acyltransferase (decarboxylating), EC 2.3.1.41
   6-methyl-heptanoyl-ACP + H+ + Malonyl-[acyl-carrier protein] -> 8-methyl-3-oxo-nonanoyl-ACP + acyl carrier protein + CO2  (cytosol)
   Genes: ABY54_RS05335 and ABY54_RS05315

63. 8-methyl-3-oxo-nonanoyl-ACPNADP+ oxidoreductase, EC 1.1.1.100
   8-methyl-3-oxo-nonanoyl-ACP + H+ + NADPH <-> 8-methyl-3-hydroxy-nonanoyl-ACP + NADP+  (cytosol)
   Genes: ABY54_RS23520 or ABY54_RS05325

64. 8-methyl-trans-non-2-enoyl-ACPNAD+ oxidoreductase (A-specific), EC 1.3.1.9
   8-methyl-trans-non-2-enoyl-ACP + H+ + NADH -> 8-methyl-nonanoyl-ACP + NAD+  (cytosol)
   Genes: ABY54_RS07805

65. 8-methyl-nonanoyl-ACPmalonyl-[acyl-carrier-protein] C-acyltransferase (decarboxylating), EC 2.3.1.41
   8-methyl-nonanoyl-ACP + H+ + Malonyl-[acyl-carrier protein] -> 10-methyl-3-oxo-undecanoyl-ACP + acyl carrier protein + CO2  (cytosol)
   Genes: ABY54_RS05335 and ABY54_RS05315

66. 10-methyl-3-oxo-undecanoyl-ACPNADP+ oxidoreductase, EC 1.1.1.100
   10-methyl-3-oxo-undecanoyl-ACP + H+ + NADPH <-> 10-methyl-3-hydroxy-undecanoyl-ACP + NADP+  (cytosol)
   Genes: ABY54_RS05325 or ABY54_RS23520

67. 3-hydroxyacyl-CoA dehydratase (3-hydroxyisobutyryl-CoA), EC 4.2.1.17
   2-Methylprop-2-enoyl-CoA + H2O -> (S)-3-Hydroxyisobutyryl-CoA  (cytosol)
   Genes: ABY54_RS09295 or ABY54_RS15710

68. 2-Methylprop-2-enoyl-CoA (2-Methylbut-2-enoyl-CoA), EC 4.2.1.17
   2-methylcrotonoyl-CoA(4-) + H2O <-> (2S,3S)-3-hydroxy-2-methylbutanoyl-CoA(4-)  (cytosol)
   Genes: ABY54_RS09295 or ABY54_RS15710

69. 3-hydroxyacyl-CoA dehydrogenase (2-Methylacetoacetyl-CoA), EC 1.1.1.35
   (2S,3S)-3-hydroxy-2-methylbutanoyl-CoA(4-) + NAD+ <-> 2-methylacetoacetyl-CoA(4-) + H+ + NADH  (cytosol)
   Genes: unknown gene and (ABY54_RS09295 or ABY54_RS15710)

70. Fatty-Acid- Coenzyme A Ligase (Tetradecanoate), EC 6.2.1.3
   ATP + CoA + tetradecanoate (n-C14:0) -> AMP + Diphosphate + Tetradecanoyl-CoA (n-C14:0CoA)  (cytosol)
   Genes: ABY54_RS19250

71. C160 Fatty Acid Activation, EC 6.2.1.3
   ATP + CoA + Hexadecanoate (n-C16:0) -> AMP + Palmitoyl-CoA (n-C16:0CoA) + Diphosphate  (cytosol)
   Genes: ABY54_RS19250

72. Fatty-Acid- Coenzyme A Ligase (Hexadecenoate)
   ATP + CoA + Hexadecenoate (n-C16:1) <-> AMP + Hexadecenoyl-CoA (n-C16:1CoA) + Diphosphate  (cytosol)
   Genes: ABY54_RS19250

73. C180 Fatty Acid Activation, EC 6.2.1.3
   ATP + CoA + octadecanoate (n-C18:0) -> AMP + Diphosphate + Stearoyl-CoA (n-C18:0CoA)  (cytosol)
   Genes: ABY54_RS19250

74. C181 Fatty Acid Activation, EC 6.2.1.3
   ATP + CoA + octadecenoate (n-C18:1) -> AMP + Octadecenoyl-CoA (n-C18:1CoA) + Diphosphate  (cytosol)
   Genes: ABY54_RS19250

75. fatty-acid--CoA ligase (ANTEISO15), EC 6.2.1.3
   ATP + CoA + Fatty acid (Anteiso-C15:0) <-> fa4coa,Anteiso-C15:0 CoA Anteisopentadecanoyl-CoA + AMP + Diphosphate  (cytosol)
   Genes: ABY54_RS19250

76. fatty-acid--CoA ligase (ANTEISO17), EC 6.2.1.3
   ATP + CoA + Fatty acid (Anteiso-C17:0) <-> fa12coa,Anteiso-C17:0 CoA Anteisoheptadecanoyl-CoA + AMP + Diphosphate  (cytosol)
   Genes: ABY54_RS19250

77. fatty-acid--CoA ligase (ISO14), EC 6.2.1.3
   ATP + CoA + Fatty acid (Iso-C14:0) <-> AMP + fa1coa,Iso-C14:0 CoA Isotetradecanoyl-CoA + Diphosphate  (cytosol)
   Genes: ABY54_RS19250

78. fatty-acid--CoA ligase (ISO15), EC 6.2.1.3
   ATP + CoA + Fatty acid (Iso-C15:0) <-> AMP + fa3coa,Iso-C15:0 CoA Isopentadecanoyl-CoA + Diphosphate  (cytosol)
   Genes: ABY54_RS19250

79. fatty-acid--CoA ligase (ISO16), EC 6.2.1.3
   ATP + CoA + Fatty acid (iso-C16:0) <-> AMP + fa6coa,Iso-C16:0 CoA Isohexadecanoyl-CoA + Diphosphate  (cytosol)
   Genes: ABY54_RS19250

80. fatty-acid--CoA ligase (ISO17), EC 6.2.1.3
   ATP + CoA + Fatty acid (Iso-C17:0) <-> AMP + fa11coa, Iso-C17:0 CoA Isoheptadecanoyl-CoA + Diphosphate  (cytosol)
   Genes: ABY54_RS19250

81. 3-hydroxyacyl-CoA dehydrogenase (acetoacetyl-CoA), EC 1.1.1.35
   Acetoacetyl-CoA + H+ + NADH <-> (S)-3-hydroxybutanoyl-CoA(4-) + NAD+  (cytosol)
   Genes: (ABY54_RS09295 or ABY54_RS15710) and unknown gene

82. 3-hydroxyacyl-CoA dehydratase (3-hydroxybutanoyl-CoA), EC 4.2.1.17
   (S)-3-hydroxybutanoyl-CoA(4-) <-> crotonoyl-CoA(4-) + H2O  (cytosol)
   Genes: ABY54_RS09295 or ABY54_RS15710

83. 3-hydroxyacyl-CoA dehydrogenase (3-oxohexanoyl-CoA), EC 1.1.1.35
   3-Oxohexanoyl-CoA + H+ + NADH <-> (S)-3-Hydroxyhexanoyl-CoA + NAD+  (cytosol)
   Genes: (ABY54_RS09295 or ABY54_RS15710) and unknown gene

84. 3-hydroxyacyl-CoA dehydrogenase (3-oxooctanoyl-CoA), EC 1.1.1.35
   3-Oxooctanoyl-CoA + H+ + NADH <-> (S)-3-Hydroxyoctanoyl-CoA + NAD+  (cytosol)
   Genes: unknown gene and (ABY54_RS09295 or ABY54_RS15710)

85. 3-hydroxyacyl-CoA dehydratase (3-hydroxyoctanoyl-CoA), EC 4.2.1.17
   (S)-3-Hydroxyoctanoyl-CoA <-> H2O + trans-Oct-2-enoyl-CoA  (cytosol)
   Genes: ABY54_RS09295 or ABY54_RS15710

86. 3-hydroxyacyl-CoA dehydrogenase (3-oxodecanoyl-CoA), EC 1.1.1.35
   3-Oxodecanoyl-CoA + H+ + NADH <-> (S)-3-Hydroxydecanoyl-CoA + NAD+  (cytosol)
   Genes: (ABY54_RS15710 or ABY54_RS09295) and unknown gene

87. 3-hydroxyacyl-CoA dehydratase (3-hydroxydecanoyl-CoA), EC 4.2.1.17
   (S)-3-Hydroxydecanoyl-CoA <-> trans-Dec-2-enoyl-CoA + H2O  (cytosol)
   Genes: ABY54_RS09295 or ABY54_RS15710

88. 3-hydroxyacyl-CoA dehydrogenase (3-oxododecanoyl-CoA), EC 1.1.1.35
   3-Oxododecanoyl-CoA + H+ + NADH <-> (S)-3-Hydroxydodecanoyl-CoA + NAD+  (cytosol)
   Genes: (ABY54_RS15710 or ABY54_RS09295) and unknown gene

89. 3-hydroxyacyl-CoA dehydratase (3-hydroxydodecanoyl-CoA), EC 4.2.1.17
   (S)-3-Hydroxydodecanoyl-CoA <-> trans-Dodec-2-enoyl-CoA + H2O  (cytosol)
   Genes: ABY54_RS09295 or ABY54_RS15710

90. 3-hydroxyacyl-CoA dehydrogenase (3-oxotetradecanoyl-CoA), EC 1.1.1.35
   3-Oxotetradecanoyl-CoA + H+ + NADH <-> (S)-3-Hydroxytetradecanoyl-CoA + NAD+  (cytosol)
   Genes: unknown gene and (ABY54_RS09295 or ABY54_RS15710)

91. 3-hydroxyacyl-CoA dehydratase (3-hydroxytetradecanoyl-CoA), EC 4.2.1.17
   (S)-3-Hydroxytetradecanoyl-CoA <-> H2O + trans-Tetradec-2-enoyl-CoA  (cytosol)
   Genes: ABY54_RS09295 or ABY54_RS15710

92. 3-hydroxyacyl-CoA dehydrogenase (3-oxohexadecanoyl-CoA), EC 1.1.1.35
   3-oxopalmitoyl-CoA(4-) + H+ + NADH <-> (S)-3-Hydroxyhexadecanoyl-CoA + NAD+  (cytosol)
   Genes: (ABY54_RS15710 or ABY54_RS09295) and unknown gene

93. 3-hydroxyacyl-CoA dehydratase (3-hydroxyhexadecanoyl-CoA), EC 4.2.1.17
   (S)-3-Hydroxyhexadecanoyl-CoA <-> H2O + trans-Hexadec-2-enoyl-CoA  (cytosol)
   Genes: ABY54_RS15710 or ABY54_RS09295

94. 3-hydroxyadipyl-CoA dehydrogenase (NADH), EC 1.1.1.35
   (3S)-3-Hydroxyadipyl-CoA + NAD+ -> H+ + NADH + 3-Oxoadipyl-CoA  (cytosol)
   Genes: (ABY54_RS09295 or ABY54_RS15710) and unknown gene

95. beta-ketoacyl-ACP synthase, EC 2.3.1.41
   Acetyl-ACP + H+ + Malonyl-[acyl-carrier protein] -> acyl carrier protein + Acetoacetyl-ACP + CO2  (cytosol)
   Genes: (ABY54_RS05335 and ABY54_RS05315) or ABY54_RS06105

96. 3-oxoacyl-[acyl-carrier-protein] reductase (n-C4:0), EC 1.1.1.100
   Acetoacetyl-ACP + H+ + NADPH <-> (3R)-3-Hydroxyacyl-[acyl-carrier protein] + NADP+  (cytosol)
   Genes: ABY54_RS23520 or ABY54_RS05325

97. 3-hydroxyacyl-[acyl-carrier-protein] dehydratase (n-C4:0), EC 4.2.1.59
   (3R)-3-Hydroxyacyl-[acyl-carrier protein] -> But-2-enoyl-[acyl-carrier protein] + H2O  (cytosol)

98. enoyl-[acyl-carrier-protein] reductase (NADH) (n-C4:0), EC 1.3.1.9
   But-2-enoyl-[acyl-carrier protein] + H+ + NADH -> Butyryl-ACP (n-C4:0ACP) + NAD+  (cytosol)
   Genes: ABY54_RS07805

99. 3-oxoacyl-[acyl-carrier-protein] synthase (n-C6:0), EC 2.3.1.41
   Butyryl-ACP (n-C4:0ACP) + H+ + Malonyl-[acyl-carrier protein] -> 3-Oxohexanoyl-[acyl-carrier protein] + acyl carrier protein + CO2  (cytosol)
   Genes: (ABY54_RS05315 and ABY54_RS05335) or ABY54_RS06105

100. 3-oxoacyl-[acyl-carrier-protein] reductase (n-C6:0), EC 1.1.1.100
   3-Oxohexanoyl-[acyl-carrier protein] + H+ + NADPH <-> (R)-3-Hydroxyhexanoyl-[acyl-carrier protein] + NADP+  (cytosol)
   Genes: ABY54_RS05325 or ABY54_RS23520

101. 3-hydroxyacyl-[acyl-carrier-protein] dehydratase (n-C6:0), EC 4.2.1.59
   (R)-3-Hydroxyhexanoyl-[acyl-carrier protein] -> H2O + trans-Hex-2-enoyl-[acyl-carrier protein]  (cytosol)

102. enoyl-[acyl-carrier-protein] reductase (NADH) (n-C6:0), EC 1.3.1.9
   H+ + NADH + trans-Hex-2-enoyl-[acyl-carrier protein] -> Hexanoyl-ACP (n-C6:0ACP) + NAD+  (cytosol)
   Genes: ABY54_RS07805

103. 3-oxoacyl-[acyl-carrier-protein] synthase (n-C8:0), EC 2.3.1.41
   H+ + Hexanoyl-ACP (n-C6:0ACP) + Malonyl-[acyl-carrier protein] -> 3-Oxooctanoyl-[acyl-carrier protein] + acyl carrier protein + CO2  (cytosol)
   Genes: (ABY54_RS05315 and ABY54_RS05335) or ABY54_RS06105

104. 3-oxoacyl-[acyl-carrier-protein] reductase (n-C8:0), EC 1.1.1.100
   3-Oxooctanoyl-[acyl-carrier protein] + H+ + NADPH <-> (R)-3-Hydroxyoctanoyl-[acyl-carrier protein] + NADP+  (cytosol)
   Genes: ABY54_RS05325 or ABY54_RS23520

105. 3-hydroxyacyl-[acyl-carrier-protein] dehydratase (n-C8:0), EC 4.2.1.59
   (R)-3-Hydroxyoctanoyl-[acyl-carrier protein] -> H2O + trans-Oct-2-enoyl-[acyl-carrier protein]  (cytosol)

106. enoyl-[acyl-carrier-protein] reductase (NADH) (n-C8:0), EC 1.3.1.9
   H+ + NADH + trans-Oct-2-enoyl-[acyl-carrier protein] -> NAD+ + Octanoyl-ACP (n-C8:0ACP)  (cytosol)
   Genes: ABY54_RS07805

107. 3-oxoacyl-[acyl-carrier-protein] synthase (n-C10:0), EC 2.3.1.41
   H+ + Malonyl-[acyl-carrier protein] + Octanoyl-ACP (n-C8:0ACP) -> 3-Oxodecanoyl-[acyl-carrier protein] + acyl carrier protein + CO2  (cytosol)
   Genes: (ABY54_RS05335 and ABY54_RS05315) or ABY54_RS06105

108. 3-oxoacyl-[acyl-carrier-protein] reductase (n-C10:0), EC 1.1.1.100
   3-Oxodecanoyl-[acyl-carrier protein] + H+ + NADPH <-> (R)-3-Hydroxydecanoyl-[acyl-carrier protein] + NADP+  (cytosol)
   Genes: ABY54_RS05325 or ABY54_RS23520

109. 3-hydroxyacyl-[acyl-carrier-protein] dehydratase (n-C10:0), EC 4.2.1.59
   (R)-3-Hydroxydecanoyl-[acyl-carrier protein] -> H2O + trans-Dec-2-enoyl-[acyl-carrier protein]  (cytosol)

110. enoyl-[acyl-carrier-protein] reductase (NADH) (n-C10:0), EC 1.3.1.9
   H+ + NADH + trans-Dec-2-enoyl-[acyl-carrier protein] -> Decanoyl-ACP (n-C10:0ACP) + NAD+  (cytosol)
   Genes: ABY54_RS07805

111. 3-oxoacyl-[acyl-carrier-protein] synthase (n-C12:0), EC 2.3.1.41
   Decanoyl-ACP (n-C10:0ACP) + H+ + Malonyl-[acyl-carrier protein] -> 3-Oxododecanoyl-[acyl-carrier protein] + acyl carrier protein + CO2  (cytosol)
   Genes: (ABY54_RS05315 and ABY54_RS05335) or ABY54_RS06105

112. 3-oxoacyl-[acyl-carrier-protein] reductase (n-C12:0), EC 1.1.1.100
   3-Oxododecanoyl-[acyl-carrier protein] + H+ + NADPH <-> (R)-3-Hydroxydodecanoyl-[acyl-carrier protein] + NADP+  (cytosol)
   Genes: ABY54_RS05325 or ABY54_RS23520

113. 3-hydroxyacyl-[acyl-carrier-protein] dehydratase (n-C12:0), EC 4.2.1.59
   (R)-3-Hydroxydodecanoyl-[acyl-carrier protein] -> H2O + trans-Dodec-2-enoyl-[acyl-carrier protein]  (cytosol)

114. enoyl-[acyl-carrier-protein] reductase (NADH) (n-C12:0), EC 1.3.1.9
   H+ + NADH + trans-Dodec-2-enoyl-[acyl-carrier protein] -> Dodecanoyl-ACP (n-C12:0ACP) + NAD+  (cytosol)
   Genes: ABY54_RS07805

115. 3-oxoacyl-[acyl-carrier-protein] synthase (n-C14:0), EC 2.3.1.41
   Dodecanoyl-ACP (n-C12:0ACP) + H+ + Malonyl-[acyl-carrier protein] -> 3-Oxotetradecanoyl-[acyl-carrier protein] + acyl carrier protein + CO2  (cytosol)
   Genes: (ABY54_RS05335 and ABY54_RS05315) or ABY54_RS06105

116. 3-oxoacyl-[acyl-carrier-protein] reductase (n-C14:0), EC 1.1.1.100
   3-Oxotetradecanoyl-[acyl-carrier protein] + H+ + NADPH <-> (R)-3-Hydroxytetradecanoyl-[acyl-carrier protein] + NADP+  (cytosol)
   Genes: ABY54_RS05325 or ABY54_RS23520

117. 3-hydroxyacyl-[acyl-carrier-protein] dehydratase (n-C14:0), EC 4.2.1.59
   (R)-3-Hydroxytetradecanoyl-[acyl-carrier protein] -> H2O + trans-Tetradec-2-enoyl-[acyl-carrier protein]  (cytosol)

118. enoyl-[acyl-carrier-protein] reductase (NADH) (n-C14:0), EC 1.3.1.9
   H+ + NADH + trans-Tetradec-2-enoyl-[acyl-carrier protein] -> Myristoyl-ACP (n-C14:0ACP) + NAD+  (cytosol)
   Genes: ABY54_RS07805

119. 3-oxoacyl-[acyl-carrier-protein] synthase (n-C16:0), EC 2.3.1.41
   H+ + Malonyl-[acyl-carrier protein] + Myristoyl-ACP (n-C14:0ACP) -> 3-Oxohexadecanoyl-[acyl-carrier protein] + acyl carrier protein + CO2  (cytosol)
   Genes: (ABY54_RS05335 and ABY54_RS05315) or ABY54_RS06105

120. 3-oxoacyl-[acyl-carrier-protein] reductase (n-C16:0), EC 1.1.1.100
   3-Oxohexadecanoyl-[acyl-carrier protein] + H+ + NADPH <-> R-3-hydroxypalmitoyl-[acyl-carrier protein] + NADP+  (cytosol)
   Genes: ABY54_RS05325 or ABY54_RS23520

121. 3-hydroxyacyl-[acyl-carrier-protein] dehydratase (n-C16:0), EC 4.2.1.59
   R-3-hydroxypalmitoyl-[acyl-carrier protein] -> H2O + trans-Hexadec-2-enoyl-[acyl-carrier protein]  (cytosol)

122. enoyl-[acyl-carrier-protein] reductase (NADH) (n-C16:0), EC 1.3.1.9
   H+ + NADH + trans-Hexadec-2-enoyl-[acyl-carrier protein] -> NAD+ + Palmitoyl-ACP (n-C16:0ACP)  (cytosol)
   Genes: ABY54_RS07805

123. 3-oxoacyl-[acyl-carrier-protein] synthase (n-C18:0), EC 2.3.1.41
   H+ + Malonyl-[acyl-carrier protein] + Palmitoyl-ACP (n-C16:0ACP) -> 3-Oxooctadecanoyl-[acyl-carrier protein] + acyl carrier protein + CO2  (cytosol)
   Genes: ABY54_RS05315 and ABY54_RS05335

124. 3-oxoacyl-[acyl-carrier-protein] reductase (n-C18:0), EC 1.1.1.100
   3-Oxooctadecanoyl-[acyl-carrier protein] + H+ + NADPH <-> (R)-3-Hydroxyoctadecanoyl-[acyl-carrier protein] + NADP+  (cytosol)
   Genes: ABY54_RS23520 or ABY54_RS05325

125. 3-hydroxyacyl-[acyl-carrier-protein] dehydratase (n-C18:0), EC 4.2.1.59
   (R)-3-Hydroxyoctadecanoyl-[acyl-carrier protein] -> H2O + trans-octadec-2-enoyl-[acyl-carrier protein]  (cytosol)

126. enoyl-[acyl-carrier-protein] reductase (NADH) (n-C18:0), EC 1.3.1.9
   H+ + NADH + trans-octadec-2-enoyl-[acyl-carrier protein] -> NAD+ + Octadecanoyl-ACP (n-C18:0ACP)  (cytosol)
   Genes: ABY54_RS07805